One subsystem of Model Exported from COBRA Toolbox (emilpaulitz/PCM), a genome-scale metabolic model of Arabidopsis thaliana: 5 reactions and 3 genes.

reaction | equation | compartment | EC | gene rule | PMID
ATP:dCDP phosphotransferase | Adenosine 5-triphosphate + H+, proton + dCDP <-> Adenosine 5-diphosphate + dCTP | chloroplast | 2.7.4.6 | NDPK3 [At4g11010] or NDPK2 [At5g63310] or AT4G23900 [At4g23900] | -
ATP:dTDP phosphotransferase | Adenosine 5-triphosphate + H+, proton + dTDP <-> Adenosine 5-diphosphate + dTTP | chloroplast | 2.7.4.6 | NDPK3 [At4g11010] or NDPK2 [At5g63310] or AT4G23900 [At4g23900] | -
ATP:dUDP phosphotransferase | Adenosine 5-triphosphate + dUDP <-> Adenosine 5-diphosphate + dUTP | chloroplast | 2.7.4.6 | NDPK3 [At4g11010] or NDPK2 [At5g63310] or AT4G23900 [At4g23900] | -
dUTP nucleotidohydrolase | H2O, water + H+, proton + dUTP -> Diphosphate, Pyrophosphate + dUMP | chloroplast | 3.6.1.23 | unknown gene | -
ATP:dTMP phosphotransferase | Adenosine 5-triphosphate + H+, proton + dTMP -> Adenosine 5-diphosphate + dTDP | chloroplast | 2.7.4.12, 2.7.4.9 | - | -

Subsystem: MetaCyc:pyrimidine deoxyribonucleotides de novo biosynthesis I